m9-EX_glc__D_e10.0Context_Model (extrevaro/e-merlin): Glycine and Serine Metabolism
Organism: Escherichia coli str. K-12 substr. MG1655
7 reactions and 10 genes.
The model file names no subsystems; reactions are grouped by the subsystem or pathway that their identifiers have in BiGG, VMH, KEGG or MetaCyc, so a group may be only a fragment of its pathway.

reaction | equation | compartment | EC | gene rule | PMID
Phosphoglycerate dehydrogenase | 3-Phospho-D-glycerate + NAD+ -> 3-Phosphohydroxypyruvate + H+ + NADH | cytosol | 1.1.1.95 | serA [b2913] | -
Phosphoserine transaminase | 3-Phosphohydroxypyruvate + L-Glutamate -> 2-Oxoglutarate + O-Phospho-L-serine | cytosol | 2.6.1.52 | serC [b0907] | -
Phosphoserine phosphatase (L-serine) | H2O + O-Phospho-L-serine -> Phosphate + L-Serine | cytosol | 3.1.3.3 | serB [b4388] | -
Glycine hydroxymethyltransferase, reversible | L-Serine + 5,6,7,8-Tetrahydrofolate <-> Glycine + H2O + 5,10-Methylenetetrahydrofolate | cytosol | 2.1.2.1 | glyA [b2551] | -
Glycine C-acetyltransferase | Acetyl-CoA + Glycine <-> L-2-Amino-3-oxobutanoate + CoA | cytosol | 2.3.1.29, 2.3.1.37 | kbl [b3617] | -
L-serine deaminase | L-Serine -> Ammonium + Pyruvate | cytosol | 4.3.1.15, 4.3.1.17, 4.3.1.19 | sdaA [b1814] or sdaB [b2797] or tnaA [b3708] or tdcG [b4471] | -
Phospho-L-serine phosphatase (periplasmic) | H2O + O-Phospho-L-serine -> Phosphate + L-Serine | periplasm | 3.1.3.3 | aphA [b4055] | -

Genes: glyA, kbl, serA, serC, serB, aphA, sdaA, sdaB, tnaA, tdcG